Metabolic pathways - Actinia tenebrosa (Australian red waratah sea anemone) (part 6 of 11)
KEGG pathway aten01100
Organism: Actinia tenebrosa (Australian red waratah sea anemone) (Eukaryotes > Animals > other Eumetazoa > Cnidarians)
Projected from a reference pathway through KEGG orthologs, so not all of it need apply to this organism.

[Further reactions]
  L-Tyrosine <=> Tyramine. L-Tyrosine <=> Tyramine + CO2 (R00736, EC 4.1.1.28). Catalysed by aromatic-L-amino-acid/L-tryptophan decarboxylase: 116296486.
  Ammonia <=> L-Glutamine. ATP + L-Glutamate + Ammonia <=> ADP + Orthophosphate + L-Glutamine (R00253, EC 6.3.1.2). Catalysed by glutamine synthetase: 116301296.
  (2R)-3-Sulfolactate <=> 3-Sulfopyruvate. (2R)-3-Sulfolactate + NAD+ <=> 3-Sulfopyruvate + NADH + H+ (R07136, EC 1.1.1.37). Catalysed by malate dehydrogenase: 116288374; malate dehydrogenase: 116287870.
  Spermine <=> 3-Aminopropanal. Spermine + Oxygen + H2O <=> Spermidine + 3-Aminopropanal + Hydrogen peroxide (R09076, EC 1.5.3.16). Catalysed by polyamine oxidase: 116287681, 116290722, 116295371, 116300653, 116306662, 116306663, 116306664.
  3-Aminopropanal <=> beta-Alanine. 3-Aminopropanal + NAD+ + H2O <=> beta-Alanine + NADH + H+ (R00904, EC 1.2.1.3). Catalysed by aldehyde dehydrogenase (NAD+): 116288039, 116289167, 116293681; aldehyde dehydrogenase family 9 member A1: 116300320; aldehyde dehydrogenase family 7 member A1: 116299278.
  dTDP-glucose <=> dTDP-4-oxo-6-deoxy-D-glucose. dTDP-glucose <=> dTDP-4-oxo-6-deoxy-D-glucose + H2O (R06513, EC 4.2.1.46). Catalysed by dTDP-glucose 4,6-dehydratase: 116291788.
  S-(Hercyn-2-yl)-L-cysteine S-oxide <=> Ergothioneine. S-(Hercyn-2-yl)-L-cysteine S-oxide + Reduced acceptor <=> Ergothioneine + Pyruvate + Ammonia + Acceptor (R11023, EC 4.4.1.36). Catalysed by hercynylcysteine S-oxide lyase: 116303618.
  N-Acetyl-alpha-D-galactosamine 1-phosphate <=> UDP-N-acetyl-D-galactosamine. UTP + N-Acetyl-alpha-D-galactosamine 1-phosphate <=> Diphosphate + UDP-N-acetyl-D-galactosamine (R10183, EC 2.7.7.83). Catalysed by UDP-N-acetylglucosamine/UDP-N-acetylgalactosamine diphosphorylase: 116307866.
  Glycerone <=> Glycerone phosphate. ATP + Glycerone <=> ADP + Glycerone phosphate (R01011, EC 2.7.1.29). Catalysed by triose/dihydroxyacetone kinase / FAD-AMP lyase (cyclizing): 116305169.
  (S)-Malate <=> Pyruvate + CO2. (S)-Malate + NADP+ <=> Pyruvate + CO2 + NADPH + H+ (R00216, EC 1.1.1.40). Catalysed by malate dehydrogenase (oxaloacetate-decarboxylating)(NADP+): 116304475.
  Sulfate <=> Adenylyl sulfate. ATP + Sulfate <=> Diphosphate + Adenylyl sulfate (R00529, EC 2.7.7.4). Catalysed by 3'-phosphoadenosine 5'-phosphosulfate synthase: 116301877.
  Adenylyl sulfate <=> 3'-Phosphoadenylyl sulfate. ATP + Adenylyl sulfate <=> ADP + 3'-Phosphoadenylyl sulfate (R00509, EC 2.7.1.25). Catalysed by 3'-phosphoadenosine 5'-phosphosulfate synthase: 116301877.
  2,5-Dioxopentanoate <=> 2-Oxoglutarate. 2,5-Dioxopentanoate + NADP+ + H2O <=> 2-Oxoglutarate + NADPH + H+ (R00264, EC 1.2.1.3). Catalysed by aldehyde dehydrogenase (NAD+): 116288039, 116289167, 116293681.
  Phenylpyruvate <=> L-Phenylalanine. L-Phenylalanine + 2-Oxoglutarate <=> Phenylpyruvate + L-Glutamate (R00694, EC 2.6.1.1, 2.6.1.5). Catalysed by tyrosine aminotransferase: 116288334; aspartate aminotransferase, cytoplasmic: 116291719; aspartate aminotransferase, mitochondrial: 116288528.
  Calcidiol <=> Calcitriol. Calcidiol + 2 Reduced adrenal ferredoxin + 2 H+ + Oxygen <=> Calcitriol + Oxidized adrenal ferredoxin + H2O (R03610, EC 1.14.15.18). Catalysed by calcidiol 1-monooxygenase (25-hydroxyvitamin D3 1alpha-hydroxylase): 116299173, 116299174.
  alpha-D-Glucose 6-phosphate <=> D-Glucose 1-phosphate. D-Glucose 1-phosphate <=> alpha-D-Glucose 6-phosphate (R00959, EC 5.4.2.2). Catalysed by phosphoglucomutase: 116307973; phosphoglucomutase / phosphopentomutase: 116307410.
  L-Glutamate 5-semialdehyde <=> L-Glutamate. L-Glutamate 5-semialdehyde + NADP+ + H2O <=> L-Glutamate + NADPH + H+ (R13148, EC 1.2.1.88). Catalysed by 1-pyrroline-5-carboxylate dehydrogenase: 116293545.
  UDP-glucuronate <=> UDP-D-xylose. UDP-glucuronate <=> UDP-D-xylose + CO2 (R01384, EC 4.1.1.35). Catalysed by UDP-glucuronate decarboxylase: 116289963.
  UDP-glucose <=> UDP-4-dehydro-6-deoxy-D-glucose. UDP-glucose <=> UDP-4-dehydro-6-deoxy-D-glucose + H2O (R00293, EC 4.2.1.76). Catalysed by UDP-glucose 4,6-dehydratase: 116291788.
  N-Acetyl-D-glucosamine <=> N-Acetyl-D-glucosamine 6-phosphate. ATP + N-Acetyl-D-glucosamine <=> ADP + N-Acetyl-D-glucosamine 6-phosphate (R01201, EC 2.7.1.59). Catalysed by N-acetylglucosamine kinase: 116301978.
  O-Acetyl-L-serine + Hydrogen sulfide <=> L-Cysteine. O-Acetyl-L-serine + Hydrogen sulfide <=> L-Cysteine + Acetate (R00897, EC 2.5.1.47). Catalysed by cysteine synthase: 116306710.
  L-Ornithine <=> Putrescine. L-Ornithine <=> Putrescine + CO2 (R00670, EC 4.1.1.17). Catalysed by ornithine decarboxylase: 116287891, 116301949, 116301950, 116308917.
  N-Acylsphingosine <=> Glucosylceramide. UDP-glucose + N-Acylsphingosine <=> UDP + Glucosylceramide (R01497, EC 2.4.1.80). Catalysed by ceramide glucosyltransferase: 116299136.
  Lc3Cer <=> Lc4Cer. UDP-D-galactose + Lc3Cer <=> UDP + Lc4Cer (R06006, EC 2.4.1.86). Catalysed by beta-1,3-galactosyltransferase 5: 116290238, 116302467, 116308888; beta-1,3-galactosyltransferase 1: 116287594, 116296902, 116304320, 116304321.
  Hexadecanoic acid <=> Palmitoyl-CoA. ATP + Hexadecanoic acid + CoA <=> AMP + Palmitoyl-CoA + Diphosphate (R01280, EC 6.2.1.3). Catalysed by long-chain-fatty-acid---CoA ligase: 116286487, 116286490, 116286491, 116286501, 116300300; long-chain-fatty-acid---CoA ligase: 116305859, 116307493.
  Ubiquinone + NADH + H+ => Ubiquinol + NAD+. Ubiquinone + NADH + H+ + 4 H+ <=> Ubiquinol + NAD+ + 4 H+ (R11945, EC 7.1.1.2). Catalysed by NADH-ubiquinone oxidoreductase chain 1: ND1 (41854778); NADH-ubiquinone oxidoreductase chain 2: ND2 (41854790); NADH-ubiquinone oxidoreductase chain 3: ND3 (41854779); NADH-ubiquinone oxidoreductase chain 4: ND4 (41854782); NADH-ubiquinone oxidoreductase chain 4L: ND4L (41854787); NADH-ubiquinone oxidoreductase chain 5: ND5 (41854794); NADH-ubiquinone oxidoreductase chain 6: ND6 (41854783); NADH dehydrogenase (ubiquinone) Fe-S protein 1: 116299210; NADH dehydrogenase (ubiquinone) Fe-S protein 2: 116303509; NADH dehydrogenase (ubiquinone) Fe-S protein 3: 116300973; NADH dehydrogenase (ubiquinone) Fe-S protein 8: 116290328; NADH dehydrogenase (ubiquinone) flavoprotein 1: 116304682; NADH dehydrogenase (ubiquinone) flavoprotein 2: 116296620.
  Ubiquinone + Succinate <=> Ubiquinol + Fumarate (R13223, EC 1.3.5.1). Catalysed by succinate dehydrogenase (ubiquinone) flavoprotein subunit: 116293155; succinate dehydrogenase (ubiquinone) iron-sulfur subunit: 116303256.
  D-Ribose 5-phosphate <=> 5-Phospho-alpha-D-ribose 1-diphosphate. ATP + D-Ribose 5-phosphate <=> AMP + 5-Phospho-alpha-D-ribose 1-diphosphate (R01049, EC 2.7.6.1). Catalysed by ribose-phosphate pyrophosphokinase: 116288621.
  (Glc)3 (GlcNAc)2 (Man)9 (PP-Dol)1 + Protein asparagine <=> Dolichyl diphosphate + (Glc)3 (GlcNAc)2 (Man)9 (Asn)1. Protein asparagine + G00008 <=> Dolichyl diphosphate + G00009 (R05976, EC 2.4.99.18). Catalysed by dolichyl-diphosphooligosaccharide---protein glycosyltransferase: 116300817, 116301005; dolichyl-diphosphooligosaccharide---protein glycosyltransferase subunit 1 (ribophorin I): 116290634; dolichyl-diphosphooligosaccharide---protein glycosyltransferase subunit 2 (ribophorin II): 116290094; dolichyl-diphosphooligosaccharide---protein glycosyltransferase subunit DAD1/OST2: 116306557; dolichyl-diphosphooligosaccharide---protein glycosyltransferase subunit DDOST/WBP1: 116293889.
  ADP + Orthophosphate <=> ATP + H2O. ATP + H2O <=> ADP + Orthophosphate (R00086, EC 3.6.1.15, 3.6.1.5). Catalysed by apyrase: 116307007, 116307079, 116307083; nucleoside-triphosphatase: 116286554.
  D-Ribose 5-phosphate + D-Glyceraldehyde 3-phosphate + L-Glutamine <=> Pyridoxal phosphate. D-Ribose 5-phosphate + D-Glyceraldehyde 3-phosphate + L-Glutamine <=> Pyridoxal phosphate + L-Glutamate + 3 H2O + Orthophosphate (R10089, EC 4.3.3.6). Catalysed by pyridoxal 5'-phosphate synthase pdxT subunit: 116289662.
  Malonyl-[acyl-carrier protein] + Hexadecanoyl-[acp] <=> 3-Oxostearoyl-[acp]. Hexadecanoyl-[acp] + Malonyl-[acyl-carrier protein] <=> 3-Oxostearoyl-[acp] + Acyl-carrier protein + CO2 (R07762, EC 2.3.1.179). Catalysed by 3-oxoacyl-[acyl-carrier-protein] synthase II: 116299564.
  Octanoyl-[acp] <=> Octanoic acid. Octanoyl-[acp] + H2O <=> Acyl-carrier protein + Octanoic acid (R08157, EC 3.1.2.21). Catalysed by medium-chain acyl-[acyl-carrier-protein] hydrolase: 116297757.
  Decanoyl-[acp] <=> Decanoic acid. Decanoyl-[acp] + H2O <=> Acyl-carrier protein + Decanoic acid (R08158, EC 3.1.2.21). Catalysed by medium-chain acyl-[acyl-carrier-protein] hydrolase: 116297757.
  Tetradecanoyl-[acp] <=> Tetradecanoic acid. Tetradecanoyl-[acp] + H2O <=> Acyl-carrier protein + Tetradecanoic acid (R08159, EC 3.1.2.14). Catalysed by fatty acid synthase, animal type: 116299530.
  Hexadecanoyl-[acp] <=> Hexadecanoic acid. Hexadecanoyl-[acp] + H2O <=> Acyl-carrier protein + Hexadecanoic acid (R01706, EC 2.3.1.85). Catalysed by fatty acid synthase, animal type: 116299530.
  Hexadecanoic acid <=> Palmitoyl-CoA. Palmitoyl-CoA + H2O <=> CoA + Hexadecanoic acid (R01274, EC 3.1.2.2, 3.1.2.22). Catalysed by acyl-coenzyme A thioesterase 1/2/4: 116306587; palmitoyl-protein thioesterase: 116290473, 116291267, 116291306; acyl-coenzyme A thioesterase 7: 116298702.
  Palmitoyl-CoA + Retinol <=> CoA + Retinyl palmitate (R02367, EC 2.3.1.76). Catalysed by diacylglycerol O-acyltransferase 1: 116299071.
  Links Retinyl palmitate and Hexadecanoic acid + Retinol. Retinyl palmitate + H2O <=> Retinol + Hexadecanoic acid (R02368, EC 3.1.1.-). Catalysed by patatin-like phospholipase domain-containing protein 4: 116301589.
  Retinol <=> Retinal. Retinol + NAD+ <=> Retinal + NADH + H+ (R02124, EC 1.1.1.1, 1.1.1.105). Catalysed by S-(hydroxymethyl)glutathione dehydrogenase / alcohol dehydrogenase: 116288230; all-trans-retinol dehydrogenase (NAD+): 116294925, 116297633, 116298163.
  Retinal <=> beta-Carotene. beta-Carotene + Oxygen <=> 2 Retinal (R00032, EC 1.13.11.63). Catalysed by beta-carotene 15,15'-dioxygenase: 116297854.
  Retinal <=> Retinoate. Retinal + NAD+ + H2O <=> Retinoate + NADH + H+ (R02123, EC 1.2.1.36). Catalysed by retinal dehydrogenase: 116289168, 116308659.
  Retinoate <=> all-trans-4-Hydroxyretinoic acid. Retinoate + [Reduced NADPH---hemoprotein reductase] + Oxygen <=> all-trans-4-Hydroxyretinoic acid + [Oxidized NADPH---hemoprotein reductase] + H2O (R08392, EC 1.14.14.1). Catalysed by cytochrome P450 family 1 subfamily A1: 116286948, 116286970, 116287897; cytochrome P450 family 3 subfamily A: 116288794, 116289344, 116289345, 116294106, 116296667, 116297188, 116297196, 116298736, 116303286, 116305462.
  Links Retinol and Retinyl ester. Acyl-CoA + Retinol <=> CoA + Retinyl ester (R02366, EC 2.3.1.76). Catalysed by diacylglycerol O-acyltransferase 1: 116299071.
  11-cis-Retinol <=> 11-cis-Retinyl palmitate. Palmitoyl-CoA + 11-cis-Retinol <=> CoA + 11-cis-Retinyl palmitate (R08381, EC 2.3.1.76). Catalysed by diacylglycerol O-acyltransferase 1: 116299071.
  Retinol <=> Retinal. Retinol + NADP+ <=> Retinal + NADPH + H+ (R08379, EC 1.1.1.300, 1.1.1.-). Catalysed by dehydrogenase/reductase SDR family member 4: 116300110; retinol dehydrogenase 8: 116303029, 116303030, 116303031; retinol dehydrogenase 12: 116290937, 116298411, 116304753.
  CoA <=> Acyl-carrier protein. CoA + Apo-[acyl-carrier protein] <=> Adenosine 3',5'-bisphosphate + Acyl-carrier protein (R01625, EC 2.7.8.-). Catalysed by 4'-phosphopantetheinyl transferase: 116304339.
  Pantetheine 4'-phosphate <=> Dephospho-CoA. Dephospho-CoA + H2O <=> Pantetheine 4'-phosphate + AMP (R03036, EC 3.6.1.9). Catalysed by ectonucleotide pyrophosphatase/phosphodiesterase family member 1/3: 116288875.
  Acetyl-CoA <=> Malonyl-CoA. Malonyl-CoA <=> Acetyl-CoA + CO2 (R00233, EC 4.1.1.9). Catalysed by malonyl-CoA decarboxylase: 116286966.
  Malonyl-CoA <=> Very-long-chain 3-oxoacyl-CoA. Very-long-chain acyl-CoA + Malonyl-CoA <=> Very-long-chain 3-oxoacyl-CoA + CO2 + CoA (R10825, EC 2.3.1.199). Catalysed by elongation of very long chain fatty acids protein 1: 116305055; elongation of very long chain fatty acids protein 4: 116304036, 116304037, 116305053.
  Acetoacetyl-CoA <=> Acetoacetate. Succinyl-CoA + Acetoacetate <=> Succinate + Acetoacetyl-CoA (R00410, EC 2.8.3.5). Catalysed by 3-oxoacid CoA-transferase: 116296027.
  Acetoacetyl-CoA <=> Acetoacetate. ATP + Acetoacetate + CoA <=> AMP + Diphosphate + Acetoacetyl-CoA (R01357, EC 6.2.1.16). Catalysed by acetoacetyl-CoA synthetase: 116289664.
  Cholesterol <=> Cholesterol sulfate. Cholesterol + Sulfate <=> Cholesterol sulfate + H2O (R08941, EC 3.1.6.2). Catalysed by steryl-sulfatase: 116301967.
  Cholesterol <=> 7-Dehydrocholesterol. Cholesterol + Oxygen + NADH + H+ <=> 7-Dehydrocholesterol + NAD+ + 2 H2O (R11007, EC 1.14.19.21). Catalysed by cholesterol 7-desaturase: 116304131.
  Cholesterol <=> 7-Dehydrocholesterol. Cholesterol + Oxygen + NADPH + H+ <=> 7-Dehydrocholesterol + NADP+ + 2 H2O (R11008, EC 1.14.19.21). Catalysed by cholesterol 7-desaturase: 116304131.
  Episterol <=> 5,7,24(28)-Ergostatrienol. Episterol + 2 Ferrocytochrome b5 + Oxygen + 2 H+ <=> 5,7,24(28)-Ergostatrienol + 2 Ferricytochrome b5 + 2 H2O (R07505). Catalysed by Delta7-sterol 5-desaturase: 116297165, 116308311.
  24-Methylenecholesterol <=> 24-epi-Campesterol. 24-Methylenecholesterol + NADPH + H+ <=> 24-epi-Campesterol + NADP+ (R11096, EC 1.3.1.-). Catalysed by Delta24-sterol reductase: 116302753.
  Carnosine <=> beta-Alanyl-N(pi)-methyl-L-histidine. S-Adenosyl-L-methionine + Carnosine <=> S-Adenosyl-L-homocysteine + beta-Alanyl-N(pi)-methyl-L-histidine (R02144, EC 2.1.1.22). Catalysed by carnosine N-methyltransferase: 116307019.
  beta-Alanine <=> Carnosine. Carnosine + H2O <=> beta-Alanine + L-Histidine (R01166, EC 3.4.13.18). Catalysed by cytosolic nonspecific dipeptidase: 116307316.
  3-Oxopropanoate <=> beta-Alanine. beta-Alanine + 2-Oxoglutarate <=> 3-Oxopropanoate + L-Glutamate (R00908, EC 2.6.1.19). Catalysed by 4-aminobutyrate aminotransferase / (S)-3-amino-2-methylpropionate transaminase: 116302375, 116302379.
  Propanoyl-CoA <=> (S)-Methylmalonyl-CoA. (S)-Methylmalonyl-CoA <=> Propanoyl-CoA + CO2 (R00923, EC 4.1.1.-). Catalysed by ethylmalonyl-CoA/methylmalonyl-CoA decarboxylase: 116294421.
  Methylmalonate <=> (R)-Methylmalonyl-CoA. Methylmalonate + CoA + ATP <=> (R)-Methylmalonyl-CoA + AMP + Diphosphate (R03383, EC 6.2.1.-). Catalysed by malonyl-CoA/methylmalonyl-CoA synthetase: 116286866.
  Propanoyl-CoA <=> 2-Methylacetoacetyl-CoA. Propanoyl-CoA + Acetyl-CoA <=> CoA + 2-Methylacetoacetyl-CoA (R00927, EC 2.3.1.16). Catalysed by acetyl-CoA acyltransferase 2: 116307168; acetyl-CoA acyltransferase: 116287320.
  Propanoyl-CoA <=> Enzyme N6-(S-propyldihydrolipoyl)lysine. Propanoyl-CoA + Enzyme N6-(dihydrolipoyl)lysine <=> CoA + Enzyme N6-(S-propyldihydrolipoyl)lysine (R10998, EC 2.3.1.168). Catalysed by 2-oxoisovalerate dehydrogenase E2 component (dihydrolipoyl transacylase): 116303664.
  2,5-Dichloro-4-oxohex-2-enedioate <=> 2,5-Dichloro-carboxymethylenebut-2-en-4-olide. 2,5-Dichloro-carboxymethylenebut-2-en-4-olide + H2O <=> 2,5-Dichloro-4-oxohex-2-enedioate (R06835, EC 3.1.1.45). Catalysed by carboxymethylenebutenolidase: 116294971.
  L-Glutamate <=> L-Glutamine. L-Glutamine + H2O <=> L-Glutamate + Ammonia (R00256, EC 6.3.5.5). Catalysed by carbamoyl-phosphate synthase / aspartate carbamoyltransferase / dihydroorotase: 116308028.
  2-Oxoglutaramate <=> 2-Oxoglutarate. 2-Oxoglutaramate + H2O <=> 2-Oxoglutarate + Ammonia (R00269, EC 3.5.1.3). Catalysed by omega-amidase: 116303777.
  2-Oxoglutarate <=> L-Glutamate. 2 L-Glutamate + NAD+ <=> L-Glutamine + 2-Oxoglutarate + NADH + H+ (R00093, EC 1.4.1.14). Catalysed by glutamate synthase (NADH): 116302316.
  L-Glutamate <=> (S)-1-Pyrroline-5-carboxylate. (S)-1-Pyrroline-5-carboxylate + NAD+ + 2 H2O <=> L-Glutamate + NADH + H+ (R00707, EC 1.2.1.88). Catalysed by 1-pyrroline-5-carboxylate dehydrogenase: 116293545.
  2-Oxoglutarate <=> L-Glutamate. L-Glutamate + NAD+ + H2O <=> 2-Oxoglutarate + Ammonia + NADH + H+ (R00243, EC 1.4.1.3). Catalysed by glutamate dehydrogenase (NAD(P)+): 116298534.
  Glycine + 2-Oxoglutarate <=> Glyoxylate + L-Glutamate. Glycine + H2O + Oxygen <=> Glyoxylate + Ammonia + Hydrogen peroxide (R00366, EC 1.4.3.3). Catalysed by D-amino-acid oxidase: 116291477.
  Glyoxylate <=> Glycolate. Glycolate + NADP+ <=> Glyoxylate + NADPH + H+ (R00465, EC 1.1.1.79). Catalysed by glyoxylate/hydroxypyruvate reductase: 116287637, 116306132.
  Glyoxylate <=> (4R)-4-Hydroxy-2-oxoglutarate. (4R)-4-Hydroxy-2-oxoglutarate <=> Pyruvate + Glyoxylate (R00471, EC 4.1.3.16). Catalysed by 4-hydroxy-2-oxoglutarate aldolase: 116307006.
  (4R)-4-Hydroxy-2-oxoglutarate <=> L-erythro-4-Hydroxyglutamate. L-erythro-4-Hydroxyglutamate + 2-Oxoglutarate <=> (4R)-4-Hydroxy-2-oxoglutarate + L-Glutamate (R05052, EC 2.6.1.1). Catalysed by aspartate aminotransferase, cytoplasmic: 116291719; aspartate aminotransferase, mitochondrial: 116288528.
  L-erythro-4-Hydroxyglutamate <=> L-1-Pyrroline-3-hydroxy-5-carboxylate. L-1-Pyrroline-3-hydroxy-5-carboxylate + NAD+ + 2 H2O <=> L-erythro-4-Hydroxyglutamate + NADH + H+ (R04444, EC 1.2.1.88). Catalysed by 1-pyrroline-5-carboxylate dehydrogenase: 116293545.
  L-erythro-4-Hydroxyglutamate <=> L-1-Pyrroline-3-hydroxy-5-carboxylate. L-1-Pyrroline-3-hydroxy-5-carboxylate + NADP+ + 2 H2O <=> L-erythro-4-Hydroxyglutamate + NADPH + H+ (R04445, EC 1.2.1.88). Catalysed by 1-pyrroline-5-carboxylate dehydrogenase: 116293545.
  L-erythro-4-Hydroxyglutamate <=> L-4-Hydroxyglutamate semialdehyde. L-erythro-4-Hydroxyglutamate + NADH + H+ <=> L-4-Hydroxyglutamate semialdehyde + NAD+ + H2O (R05051, EC 1.2.1.88). Catalysed by 1-pyrroline-5-carboxylate dehydrogenase: 116293545.
  L-Serine + Glyoxylate <=> Glycine + Hydroxypyruvate. L-Serine + Pyruvate <=> Hydroxypyruvate + L-Alanine (R00585, EC 2.6.1.51). Catalysed by alanine-glyoxylate transaminase / serine-glyoxylate transaminase / serine-pyruvate transaminase: 116300507.
  Pyridoxine <=> Pyridoxine phosphate. ATP + Pyridoxine <=> ADP + Pyridoxine phosphate (R01909, EC 2.7.1.35). Catalysed by pyridoxine kinase: 116304482.
  Pyridoxine <=> Pyridoxine phosphate. Pyridoxine + Orthophosphate <=> Pyridoxine phosphate + H2O (R01911, EC 3.1.3.74). Catalysed by pyridoxal phosphate phosphatase PHOSPHO2: 116288588.
  Hydroxypyruvate <=> 2-Hydroxy-3-oxopropanoate (R01394, EC 5.3.1.22). Catalysed by hydroxypyruvate isomerase: 116294838.
  Glycine <=> L-2-Amino-3-oxobutanoic acid. Acetyl-CoA + Glycine <=> CoA + L-2-Amino-3-oxobutanoic acid (R00371, EC 2.3.1.29). Catalysed by glycine C-acetyltransferase: 116306389.
  Glycine <=> L-Threonine. L-Threonine <=> Glycine + Acetaldehyde (R00751, EC 4.1.2.48). Catalysed by threonine aldolase: 116298879.
  L-Threonine <=> L-2-Amino-3-oxobutanoic acid. L-Threonine + NAD+ <=> L-2-Amino-3-oxobutanoic acid + NADH + H+ (R01465, EC 1.1.1.103). Catalysed by threonine 3-dehydrogenase: 116303750.
  L-Aspartate <=> N-Acetyl-L-aspartate. N-Acetyl-L-aspartate + H2O <=> Acetate + L-Aspartate (R00488, EC 3.5.1.15). Catalysed by aspartoacylase: 116305905.
  Acetate <=> Acetyl adenylate. ATP + Acetate <=> Diphosphate + Acetyl adenylate (R00316, EC 6.2.1.1). Catalysed by acetyl-CoA synthetase: 116287700, 116287894.
  Acetyl adenylate <=> Acetyl-CoA. Acetyl adenylate + CoA <=> AMP + Acetyl-CoA (R00236, EC 6.2.1.1). Catalysed by acetyl-CoA synthetase: 116287700, 116287894.
  Acetaldehyde <=> Acetate. Acetaldehyde + NAD+ + H2O <=> Acetate + NADH + H+ (R00710, EC 1.2.1.3). Catalysed by aldehyde dehydrogenase (NAD+): 116288039, 116289167, 116293681; aldehyde dehydrogenase family 9 member A1: 116300320; aldehyde dehydrogenase family 7 member A1: 116299278.
  Pyruvate <=> (R)-Lactate. (R)-Lactate + 2 Ferricytochrome c <=> Pyruvate + 2 Ferrocytochrome c + 2 H+ (R00197, EC 1.1.2.4). Catalysed by D-lactate dehydrogenase (cytochrome): 116286728.
  Acetyl phosphate <=> Acetate. Acetyl phosphate + H2O <=> Acetate + Orthophosphate (R00317, EC 3.6.1.7). Catalysed by acylphosphatase: 116286864.
  Pyruvate <=> Acetyl-CoA. Pyruvate + CoA + NAD+ <=> Acetyl-CoA + CO2 + NADH + H+ (R00209, EC 1.2.1.104). Catalysed by pyruvate dehydrogenase E1 component subunit alpha: 116294308; pyruvate dehydrogenase E1 component subunit beta: 116303270; dihydrolipoyl dehydrogenase: 116287806; pyruvate dehydrogenase E2 component (dihydrolipoyllysine-residue acetyltransferase): 116297632.
  Pyruvate <=> L-Cysteine. L-Cysteine + H2O <=> Hydrogen sulfide + Pyruvate + Ammonia (R00782, EC 4.4.1.1, 4.4.1.13). Catalysed by kynurenine---oxoglutarate transaminase / cysteine-S-conjugate beta-lyase / glutamine---phenylpyruvate transaminase: 116293035; cystathionine gamma-lyase: 116290948.
  L-Cystine <=> Thiocysteine. L-Cystine + H2O <=> Pyruvate + Ammonia + Thiocysteine (R02408, EC 4.4.1.1, 4.4.1.13). Catalysed by kynurenine---oxoglutarate transaminase / cysteine-S-conjugate beta-lyase / glutamine---phenylpyruvate transaminase: 116293035; cystathionine gamma-lyase: 116290948.
  L-Cysteate <=> 3-Sulfopyruvate. L-Cysteate + 2-Oxoglutarate <=> 3-Sulfopyruvate + L-Glutamate (R02433, EC 2.6.1.1). Catalysed by aspartate aminotransferase, cytoplasmic: 116291719; aspartate aminotransferase, mitochondrial: 116288528.
  Pyruvate <=> Mercaptopyruvate. Mercaptopyruvate + Thioredoxin <=> Hydrogen sulfide + Pyruvate + Thioredoxin disulfide (R03105, EC 2.8.1.2). Catalysed by thiosulfate/3-mercaptopyruvate sulfurtransferase: 116288800, 116298952.
  D-Cysteine <=> Pyruvate. D-Cysteine + H2O <=> Hydrogen sulfide + Ammonia + Pyruvate (R01874, EC 4.4.1.15). Catalysed by D-cysteine desulfhydrase: 116286402, 116286403, 116286404.
  3-Sulfinylpyruvate <=> 3-Sulfino-L-alanine. 3-Sulfino-L-alanine + 2-Oxoglutarate <=> 3-Sulfinylpyruvate + L-Glutamate (R02619, EC 2.6.1.1). Catalysed by aspartate aminotransferase, cytoplasmic: 116291719; aspartate aminotransferase, mitochondrial: 116288528.
  3-Sulfino-L-alanine <=> L-Cysteine. L-Cysteine + Oxygen <=> 3-Sulfino-L-alanine (R00893, EC 1.13.11.20). Catalysed by cysteine dioxygenase: 116288182.
  L-Cysteine + [Enzyme]-cysteine <=> [Enzyme]-S-sulfanylcysteine. [Enzyme]-cysteine + L-Cysteine <=> [Enzyme]-S-sulfanylcysteine + L-Alanine (R07460, EC 2.8.1.7). Catalysed by cysteine desulfurase: 116305474.
  Hypotaurine <=> Taurine. Hypotaurine + NADPH + H+ + Oxygen <=> Taurine + NADP+ + H2O (R12959, EC 1.8.1.-). Catalysed by dimethylaniline monooxygenase (N-oxide forming) / hypotaurine monooxygenase: 116290527, 116292023, 116294600, 116294757, 116308286, 116308287.
  Mercaptopyruvate <=> L-Cysteine. L-Cysteine + 2-Oxoglutarate <=> Mercaptopyruvate + Glutamate (R00896, EC 2.6.1.1). Catalysed by aspartate aminotransferase, cytoplasmic: 116291719; aspartate aminotransferase, mitochondrial: 116288528.
  Phosphoenolpyruvate <=> Pyruvate. Nucleoside triphosphate + Pyruvate <=> NDP + Phosphoenolpyruvate (R02320, EC 2.7.1.40). Catalysed by pyruvate kinase: 116300021.
  2-Oxoglutarate <=> Succinyl-CoA. 2-Oxoglutarate + CoA + NAD+ <=> Succinyl-CoA + CO2 + NADH + H+ (R08549, EC 1.2.1.105). Catalysed by 2-oxoglutarate dehydrogenase E1 component: 116302567; dihydrolipoyl dehydrogenase: 116287806; 2-oxoglutarate dehydrogenase E2 component (dihydrolipoamide succinyltransferase): 116303830.
  D-Glutamate <=> 5-Oxo-D-proline. D-Glutamate <=> 5-Oxo-D-proline + H2O (R01583, EC 4.2.1.48). Catalysed by D-glutamate cyclase: 116306890, 116306892.
  Desmosterol <=> Cholesterol. Cholesterol + NADP+ <=> Desmosterol + H+ + NADPH (R01457, EC 1.3.1.72). Catalysed by Delta24-sterol reductase: 116302753.
  7-Dehydrodesmosterol <=> 7-Dehydrocholesterol. 7-Dehydrodesmosterol + NADPH + H+ <=> 7-Dehydrocholesterol + NADP+ (R07507, EC 1.3.1.72). Catalysed by Delta24-sterol reductase: 116302753.
  Lathosterol <=> 5alpha-Cholesta-7,24-dien-3beta-ol. Lathosterol + NADP+ <=> 5alpha-Cholesta-7,24-dien-3beta-ol + NADPH + H+ (R05703, EC 1.3.1.72). Catalysed by Delta24-sterol reductase: 116302753.
  2-Methylpropanoyl-CoA <=> 2-Methylprop-2-enoyl-CoA. 2-Methylpropanoyl-CoA + Acceptor <=> 2-Methylprop-2-enoyl-CoA + Reduced acceptor (R02661, EC 1.3.8.1, 1.3.8.5, 1.3.8.7, 1.3.99.-). Catalysed by butyryl-CoA dehydrogenase: 116288799; acyl-CoA dehydrogenase: 116293802; short-chain 2-methylacyl-CoA dehydrogenase: 116293762; isobutyryl-CoA dehydrogenase: 116301506.
  2-Methylprop-2-enoyl-CoA <=> (S)-3-Hydroxyisobutyryl-CoA. 2-Methylprop-2-enoyl-CoA + H2O <=> (S)-3-Hydroxyisobutyryl-CoA (R04224, EC 4.2.1.17). Catalysed by enoyl-CoA hydratase: 116298439; enoyl-CoA hydratase / long-chain 3-hydroxyacyl-CoA dehydrogenase: 116304116.
  (S)-3-Hydroxyisobutyryl-CoA <=> (S)-3-Hydroxyisobutyrate. (S)-3-Hydroxyisobutyryl-CoA + H2O <=> CoA + (S)-3-Hydroxyisobutyrate (R05064, EC 3.1.2.4). Catalysed by 3-hydroxyisobutyryl-CoA hydrolase: 116292511.
  (S)-3-Hydroxyisobutyrate <=> (S)-Methylmalonate semialdehyde. (S)-3-Hydroxyisobutyrate + NAD+ <=> (S)-Methylmalonate semialdehyde + NADH + H+ (R05066, EC 1.1.1.31). Catalysed by 3-hydroxyisobutyrate dehydrogenase: 116288581.
  (S)-Methylmalonate semialdehyde <=> Propanoyl-CoA. (S)-Methylmalonate semialdehyde + CoA + NAD+ <=> Propanoyl-CoA + CO2 + NADH + H+ (R00935, EC 1.2.1.27). Catalysed by malonate-semialdehyde dehydrogenase (acetylating) / methylmalonate-semialdehyde dehydrogenase: 116297478.
  (S)-Methylmalonate semialdehyde <=> Methylmalonate. (S)-Methylmalonate semialdehyde + NAD+ + H2O <=> Methylmalonate + NADH + H+ (R03869, EC 1.2.1.3). Catalysed by aldehyde dehydrogenase (NAD+): 116288039, 116289167, 116293681; aldehyde dehydrogenase family 9 member A1: 116300320; aldehyde dehydrogenase family 7 member A1: 116299278.
  (S)-Methylmalonate semialdehyde <=> L-3-Aminoisobutanoate. L-3-Aminoisobutanoate + 2-Oxoglutarate <=> (S)-Methylmalonate semialdehyde + L-Glutamate (R04188, EC 2.6.1.22). Catalysed by 4-aminobutyrate aminotransferase / (S)-3-amino-2-methylpropionate transaminase: 116302375, 116302379.
  2-Methylpropanoyl-CoA <=> [Dihydrolipoyllysine-residue (2-methylpropanoyl)transferase] S-(2-methylpropanoyl)dihydrolipoyllysine. 2-Methylpropanoyl-CoA + Enzyme N6-(dihydrolipoyl)lysine <=> CoA + [Dihydrolipoyllysine-residue (2-methylpropanoyl)transferase] S-(2-methylpropanoyl)dihydrolipoyllysine (R02662, EC 2.3.1.168). Catalysed by 2-oxoisovalerate dehydrogenase E2 component (dihydrolipoyl transacylase): 116303664.
  (9Z,12Z,15Z)-Octadecatrienoic acid <=> Phosphatidylcholine. Phosphatidylcholine + H2O <=> 1-Acyl-sn-glycero-3-phosphocholine + (9Z,12Z,15Z)-Octadecatrienoic acid (R07859, EC 3.1.1.4). Catalysed by secretory phospholipase A2: 116289419, 116289421, 116289422, 116289423, 116290832, 116290884, 116300415, 116306936; cytosolic phospholipase A2: 116302301; calcium-independent phospholipase A2: 116302370.
  Phosphatidylcholine <=> Phosphatidate. Phosphatidylcholine + H2O <=> Phosphatidate + Choline (R01310, EC 3.1.4.4). Catalysed by phospholipase D1/2: 116308139; phospholipase D3/4: 116287953.
  Phosphatidylcholine <=> Phosphatidylserine. Phosphatidylcholine + L-Serine <=> Phosphatidylserine + Choline (R07377). Catalysed by phosphatidylserine synthase 1: 116292136.
  Phenylpyruvate <=> 2-Hydroxy-3-phenylpropenoate (R01378, EC 5.3.2.1). Catalysed by phenylpyruvate tautomerase: 116288847.
  2-Phenylacetamide <=> Phenylacetic acid. 2-Phenylacetamide + H2O <=> Phenylacetic acid + Ammonia (R02540, EC 3.5.1.4). Catalysed by amidase: 116298326, 116298327, 116301332, 116307102.
  3-Fumarylpyruvate <=> Fumarate + Pyruvate. 3-Fumarylpyruvate + H2O <=> Fumarate + Pyruvate (R01085, EC 3.7.1.5). Catalysed by acylpyruvate hydrolase: 116303444.
  L-Phenylalanine <=> Phenethylamine. L-Phenylalanine <=> Phenethylamine + CO2 (R00699, EC 4.1.1.28). Catalysed by aromatic-L-amino-acid/L-tryptophan decarboxylase: 116296486.
  L-Phenylalanine <=> L-Tyrosine. Tetrahydrobiopterin + L-Phenylalanine + Oxygen <=> Dihydrobiopterin + L-Tyrosine + H2O (R01795, EC 1.14.16.1). Catalysed by phenylalanine-4-hydroxylase: 116292256.
  L-Tyrosine + 3,4-Dihydroxy-L-phenylalanine <=> Dopaquinone. 3,4-Dihydroxy-L-phenylalanine + L-Tyrosine + Oxygen <=> Dopaquinone + 3,4-Dihydroxy-L-phenylalanine + H2O (R02078, EC 1.14.18.1). Catalysed by tyrosinase: 116287291, 116297103, 116298694, 116298734, 116305009, 116305999.
  3-(4-Hydroxyphenyl)pyruvate <=> 2-Hydroxy-3-(4-hydroxyphenyl)propenoate (R03342, EC 5.3.2.1). Catalysed by phenylpyruvate tautomerase: 116288847.
  Caffeate <=> Caffeoyl-CoA. ATP + Caffeate + CoA <=> AMP + Diphosphate + Caffeoyl-CoA (R01943, EC 6.2.1.12). Catalysed by 4-coumarate--CoA ligase: 116301269, 116305586.
  Ferulate <=> Feruloyl-CoA. ATP + Ferulate + CoA <=> AMP + Diphosphate + Feruloyl-CoA (R02194, EC 6.2.1.12). Catalysed by 4-coumarate--CoA ligase: 116301269, 116305586.
  Sinapate <=> Sinapoyl-CoA. ATP + Sinapate + CoA <=> AMP + Diphosphate + Sinapoyl-CoA (R02221, EC 6.2.1.12). Catalysed by 4-coumarate--CoA ligase: 116301269, 116305586.
  5-Hydroxyferulic acid <=> 5-Hydroxyferuloyl-CoA. 5-Hydroxyferulic acid + CoA + ATP <=> 5-Hydroxyferuloyl-CoA + AMP + Diphosphate (R06583, EC 6.2.1.12). Catalysed by 4-coumarate--CoA ligase: 116301269, 116305586.
  4-Coumaryl alcohol <=> p-Hydroxyphenyl lignin (R04007, EC 1.11.1.7). Catalysed by peroxiredoxin 6: 116304834.
  Coniferyl alcohol <=> Guaiacyl lignin (R02596, EC 1.11.1.7). Catalysed by peroxiredoxin 6: 116304834.
  Sinapyl alcohol <=> Syringyl lignin (R03919, EC 1.11.1.7). Catalysed by peroxiredoxin 6: 116304834.
  2,3-Bisphospho-D-glycerate <=> 2-Phospho-D-glycerate. 2,3-Bisphospho-D-glycerate + H2O <=> 2-Phospho-D-glycerate + Orthophosphate (R09532, EC 3.1.3.80). Catalysed by multiple inositol-polyphosphate phosphatase / 2,3-bisphosphoglycerate 3-phosphatase: 116291378, 116294896.
  D-Ribulose 5-phosphate <=> D-Ribulose. ATP + D-Ribulose <=> ADP + D-Ribulose 5-phosphate (R01526, EC 2.7.1.47). Catalysed by D-ribulokinase: 116294074.
  GTP <=> GMP. GTP + H2O <=> GMP + Diphosphate (R00426, EC 3.6.1.9). Catalysed by ectonucleotide pyrophosphatase/phosphodiesterase family member 1/3: 116288875.
  GMP <=> GDP. GDP + H2O <=> GMP + Orthophosphate (R00328, EC 3.6.1.5, 3.6.1.6). Catalysed by apyrase: 116307007, 116307079, 116307083; ectonucleoside triphosphate diphosphohydrolase 5/6: 116295465, 116302627; soluble calcium-activated nucleotidase 1: 116307456; ectonucleoside triphosphate diphosphohydrolase 4: 116299038.
  GDP <=> GTP. GTP + H2O <=> GDP + Orthophosphate (R00335, EC 3.6.1.5). Catalysed by apyrase: 116307007, 116307079, 116307083.
